Path2Models BMID000000142564: Zeatin biosynthesis
Organism: Borrelia garinii NMJW1
1 reaction and 1 gene.
The model assigns no subsystems; reactions are grouped by the KEGG pathway of their KEGG reaction, so a group may be only a fragment of its pathway. Arrows are two-way because the pipeline did not curate directions.

reaction | equation | compartment | EC | gene rule | PMID
delta2-isopentenyl-diphosphate:tRNA isopentenyltransferase | Dimethylallyl diphosphate + polynucleotide <-> diphosphate(3-) + tRNA containing 6-isopentenyladenosine | intracellular | 2.5.1.75, 2.5.1.8 | BgCN_0853 | -